# Methane metabolism - Streptomyces sp. HP-A2021
KEGG pathway sthp00680
Organism: Streptomyces sp. HP-A2021 (Prokaryotes > Bacteria > Actinomycetota > Streptomyces)
Genes are placed on KEGG's reference pathway by orthology. The organism may not use every step.
Only part of this genome's gene assignments is listed here.
Class: Metabolism > Energy metabolism

Methane is metabolized principally by methanotrophs and methanogens in the global carbon cycle. Methanotrophs consume methane as the only source of carbon, while methanogens produce methane as a metabolic byproduct. Methylotrophs, which are microorganisms that can obtain energy for growth by oxidizing one-carbon compounds, such as methanol and methane, are situated between methanotrophs and methanogens. Methanogens can obtain energy for growth by converting a limited number of substrates to methane under anaerobic conditions. Three types of methanogenic pathways are known: CO2 to methane, methanol to methane, and acetate to methane. Methanogens use 2-mercaptoethanesulfonate (CoM; coenzyme M) as the terminal methyl carrier in methanogenesis and have four enzymes for CoM biosynthesis. Coenzyme B-Coenzyme M heterodisulfide reductase (Hdr), requiring for the final reaction steps of methanogenic pathway, is divided into two types: cytoplasmic HdrABC in most methanogens and membrane-bound HdrED in Methanosarcina species. In methanotrophs and methyltrophs methane is oxidized to form formaldehyde, which is at the diverging point for further oxidation to CO2 for energy source and assimilation for biosynthesis. There are three pathways that convert formaldehyde to C2 or C3 compounds: serine pathway, ribulose monophosphate pathway, and xylulose monophosphate pathway. The first two pathways are found in prokaryotes and the third is found in yeast. As a special case of methylotrophs, various amines can be used as carbon sources in trimethylamine metabolism.

Serine biosynthesis, glycerate-3P => serine (module M00020, partly present):
Step 1: 3-Phospho-D-glycerate => 3-Phosphonooxypyruvate. Reaction R01513.
Step 2: 3-Phosphonooxypyruvate => O-Phospho-L-serine. O-Phospho-L-serine + 2-Oxoglutarate <=> 3-Phosphonooxypyruvate + L-Glutamate (R04173, EC 2.6.1.52). Catalysed by phosphoserine aminotransferase: serC (MQE23_24995).
Step 3: O-Phospho-L-serine => L-Serine. O-Phospho-L-serine + H2O <=> L-Serine + Orthophosphate (R00582, EC 3.1.3.3). Catalysed by phosphoserine phosphatase: serB (MQE23_34425).

Further reactions:
- Phosphoenolpyruvate => Oxaloacetate. Orthophosphate + Oxaloacetate <=> H2O + Phosphoenolpyruvate + CO2 (R00345, EC 4.1.1.31). Catalysed by phosphoenolpyruvate carboxylase: ppc (MQE23_26330).
- Acetyl phosphate <=> Acetyl-CoA. Acetyl-CoA + Orthophosphate <=> CoA + Acetyl phosphate (R00230, EC 2.3.1.8). Catalysed by phosphate acetyltransferase: pta (MQE23_14295).
- (2S)-Lactyl-2-diphospho-5'-guanosine + 7,8-Didemethyl-8-hydroxy-5-deazariboflavin => Coenzyme F420-0. 7,8-Didemethyl-8-hydroxy-5-deazariboflavin + (2S)-Lactyl-2-diphospho-5'-guanosine <=> Coenzyme F420-0 + GMP (R09398, EC 2.7.8.28). Catalysed by LPPG:FO 2-phospho-L-lactate transferase: cofD (MQE23_26860).
- D-Fructose 1,6-bisphosphate => D-Fructose 6-phosphate. D-Fructose 1,6-bisphosphate + H2O <=> D-Fructose 6-phosphate + Orthophosphate (R00762, EC 3.1.3.11). Catalysed by fructose-1,6-bisphosphatase II: glpX (MQE23_16120).
- Enolpyruvoyl-2-diphospho-5'-guanosine + 7,8-Didemethyl-8-hydroxy-5-deazariboflavin => Dehydro coenzyme F420-0. Enolpyruvoyl-2-diphospho-5'-guanosine + 7,8-Didemethyl-8-hydroxy-5-deazariboflavin <=> GMP + Dehydro coenzyme F420-0 (R12648, EC 2.7.8.28). Catalysed by LPPG:FO 2-phospho-L-lactate transferase: cofD.
